# Nitrogen cycle - Rubrivivax benzoatilyticus
KEGG pathway rbn01310
Organism: Rubrivivax benzoatilyticus (Prokaryotes > Bacteria > Betaproteobacteria > Rubrivivax)
Projected from a reference pathway through KEGG orthologs, so not all of it need apply to this organism.
Class: Pathway map

Denitrification, nitrate => nitrogen (module M00529, partly present)
1. Nitrate => Nitrite. Reaction R00798. No gene is listed for this step.
2. Nitrite => Nitric oxide. Nitric oxide + H2O + Ferricytochrome c <=> Nitrite + Ferrocytochrome c + H+ (R00783, EC 1.7.2.1). Catalysed by nitrite reductase (NO-forming) / hydroxylamine reductase: RBXJA2T_16137. Alternatively: Nitric oxide + H2O + Oxidized azurin <=> Nitrite + Reduced azurin + H+ (R00785, EC 1.7.2.1). Catalysed by nitrite reductase (NO-forming) / hydroxylamine reductase: RBXJA2T_16137.
3. Nitric oxide => Nitrous oxide. 2 Nitric oxide + 2 Ferrocytochrome c + 2 H+ <=> Nitrous oxide + 2 Ferricytochrome c + H2O (R00294, EC 1.7.2.5). Catalysed by nitric oxide reductase subunit C: RBXJA2T_12062; nitric oxide reductase subunit B: RBXJA2T_12067.
4. Nitrous oxide => Nitrogen. Reaction R02804. No gene is listed for this step.

Further reactions
* Nitrogen => Ammonia. 16 ATP + Nitrogen + 8 Reduced ferredoxin + 8 H+ + 16 H2O <=> 16 Orthophosphate + 16 ADP + 8 Oxidized ferredoxin + 2 Ammonia + Hydrogen (R05185, EC 1.18.6.1). Catalysed by nitrogenase molybdenum-iron protein alpha chain: RBXJA2T_11463; nitrogenase iron protein NifH: nifH (RBXJA2T_11468); nitrogenase molybdenum-iron protein beta chain: RBXJA2T_11458.

Modules complete in this genome
* Nitrogen fixation, nitrogen => ammonia (M00175)
